A KEGG organism pathway
Organism: Pteronotus mesoamericanus (Parnell's mustached bat) (Eukaryotes > Animals > Mammals > Chiroptera)
Projected from a reference pathway through KEGG orthologs, so not all of it need apply to this organism.

## Reaction sequence 1
1) Oxaloacetate + Acetyl-CoA => Citrate. Citrate + CoA <=> Acetyl-CoA + H2O + Oxaloacetate (R00351, EC 2.3.3.1). Catalysed by citrate synthase: CS (129075776).
2) Citrate => Isocitrate. Citrate <=> cis-Aconitate + H2O (R01325, EC 4.2.1.3). Catalysed by aconitate hydratase: ACO2 (129077860), ACO1 (129082382). Then: Isocitrate <=> cis-Aconitate + H2O (R01900, EC 4.2.1.3). Catalysed by aconitate hydratase: ACO2, ACO1. Alternatively: Citrate <=> Isocitrate (R01324, EC 4.2.1.3). Catalysed by aconitate hydratase: ACO2, ACO1.
3) Isocitrate => 2-Oxoglutarate. Isocitrate + NADP+ <=> Oxalosuccinate + NADPH + H+ (R01899, EC 1.1.1.42). Catalysed by isocitrate dehydrogenase: 129073200, 129073315, IDH2 (129073908), IDH1 (129080386). Then: Oxalosuccinate <=> 2-Oxoglutarate + CO2 (R00268, EC 1.1.1.42). Catalysed by isocitrate dehydrogenase: 129073200, 129073315, IDH2, IDH1. Alternatively: Isocitrate + NADP+ <=> 2-Oxoglutarate + CO2 + NADPH + H+ (R00267, EC 1.1.1.42). Catalysed by isocitrate dehydrogenase: 129073200, 129073315, IDH2, IDH1. Alternatively: Isocitrate + NAD+ <=> 2-Oxoglutarate + CO2 + NADH + H+ (R00709, EC 1.1.1.41). Catalysed by isocitrate dehydrogenase (NAD+): IDH3B (129070808), IDH3G (129074359), 129080508, IDH3A (129083042).

## Further reactions
- 3-Methyl-2-oxobutanoic acid <=> L-Valine. L-Valine + 2-Oxoglutarate <=> 3-Methyl-2-oxobutanoic acid + L-Glutamate (R01214, EC 2.6.1.42). Catalysed by branched-chain amino acid aminotransferase: BCAT2 (129082909), BCAT1 (129084972).
- (S)-3-Methyl-2-oxopentanoic acid <=> L-Isoleucine. L-Isoleucine + 2-Oxoglutarate <=> (S)-3-Methyl-2-oxopentanoic acid + L-Glutamate (R02199, EC 2.6.1.42). Catalysed by branched-chain amino acid aminotransferase: BCAT2, BCAT1.
- L-Glutamate => N-Acetyl-L-glutamate. Acetyl-CoA + L-Glutamate <=> CoA + N-Acetyl-L-glutamate (R00259, EC 2.3.1.1). Catalysed by N-acetylglutamate synthase: NAGS (129086441).
- N-Acetylornithine => L-Ornithine. N-Acetylornithine + H2O <=> Acetate + L-Ornithine (R00669, EC 3.5.1.14). Catalysed by aminoacylase: ACY1 (129087554).
- 2-Oxoglutarate <=> L-Glutamate. L-Alanine + 2-Oxoglutarate <=> Pyruvate + L-Glutamate (R00258, EC 2.6.1.2). Catalysed by alanine transaminase: GPT2 (129068190), GPT (129084399).
- Links 2-Oxoglutarate + L-Phenylalanine and L-Glutamate + Phenylpyruvate. L-Phenylalanine + 2-Oxoglutarate <=> Phenylpyruvate + L-Glutamate (R00694, EC 2.6.1.1). Catalysed by aspartate aminotransferase, cytoplasmic: GOT1L1 (129064652), GOT1 (129077099); aspartate aminotransferase, mitochondrial: GOT2 (129075294).
- Links 2-Oxoglutarate + L-Tyrosine and L-Glutamate + 3-(4-Hydroxyphenyl)pyruvate. L-Tyrosine + 2-Oxoglutarate <=> 3-(4-Hydroxyphenyl)pyruvate + L-Glutamate (R00734, EC 2.6.1.1). Catalysed by aspartate aminotransferase, cytoplasmic: GOT1L1, GOT1; aspartate aminotransferase, mitochondrial: GOT2.
- 2-Oxoglutarate => Succinyl-CoA. 2-Oxoglutarate + CoA + NAD+ <=> Succinyl-CoA + CO2 + NADH + H+ (R08549, EC 1.2.1.105). Catalysed by 2-oxoglutarate dehydrogenase E1 component: OGDH (129068931), OGDHL (129069678); dihydrolipoyl dehydrogenase: DLD (129063351); 2-oxoglutarate dehydrogenase E2 component (dihydrolipoamide succinyltransferase): DLST (129065890).
- 2-Oxoadipate => Glutaryl-CoA. 2-Oxoadipate + CoA + NAD+ <=> Glutaryl-CoA + CO2 + NADH + H+ (R01933, EC 1.2.1.-). Catalysed by dihydrolipoyl dehydrogenase: DLD; 2-oxoglutarate dehydrogenase E2 component (dihydrolipoamide succinyltransferase): DLST; 2-oxoadipate dehydrogenase E1 component: DHTKD1 (129086799).
- 2-Oxoadipate <=> L-2-Aminoadipate. L-2-Aminoadipate + 2-Oxoglutarate <=> 2-Oxoadipate + L-Glutamate (R01939, EC 2.6.1.39). Catalysed by kynurenine/2-aminoadipate aminotransferase: AADAT (129072561).
- Pyruvate => Acetyl-CoA. Pyruvate + CoA + NAD+ <=> Acetyl-CoA + CO2 + NADH + H+ (R00209, EC 1.2.1.104). Catalysed by pyruvate dehydrogenase E1 component subunit alpha: PDHA1 (129076931), PDHA2 (129085187); pyruvate dehydrogenase E1 component subunit beta: PDHB (129087923); dihydrolipoyl dehydrogenase: DLD; pyruvate dehydrogenase E2 component (dihydrolipoyllysine-residue acetyltransferase): DLAT (129085956).
- 3-Methyl-2-oxobutanoic acid => 2-Methylpropanoyl-CoA. 3-Methyl-2-oxobutanoic acid + CoA + NAD+ <=> 2-Methylpropanoyl-CoA + CO2 + NADH + H+ (R01210, EC 1.2.1.25). Catalysed by 2-oxoisovalerate dehydrogenase E1 component subunit alpha: BCKDHA (129077652); 2-oxoisovalerate dehydrogenase E1 component subunit beta: BCKDHB (129067593); dihydrolipoyl dehydrogenase: DLD; 2-oxoisovalerate dehydrogenase E2 component (dihydrolipoyl transacylase): DBT (129063874).
- 2-Oxobutanoate <=> (S)-2-Aminobutanoate. (S)-2-Aminobutanoate + 2-Oxoglutarate <=> 2-Oxobutanoate + L-Glutamate (R10991, EC 2.6.1.42). Catalysed by branched-chain amino acid aminotransferase: BCAT2, BCAT1.
- 2-Oxobutanoate <=> (S)-2-Aminobutanoate. L-Alanine + 2-Oxobutanoate <=> Pyruvate + (S)-2-Aminobutanoate (R10992, EC 2.6.1.44). Catalysed by alanine-glyoxylate transaminase / (R)-3-amino-2-methylpropionate-pyruvate transaminase: AGXT2 (129078987).
- (S)-3-Methyl-2-oxopentanoic acid => (S)-2-Methylbutanoyl-CoA. (S)-3-Methyl-2-oxopentanoic acid + CoA + NAD+ <=> (S)-2-Methylbutanoyl-CoA + CO2 + NADH + H+ (R03171, EC 1.2.1.25). Catalysed by 2-oxoisovalerate dehydrogenase E1 component subunit alpha: BCKDHA; 2-oxoisovalerate dehydrogenase E1 component subunit beta: BCKDHB; dihydrolipoyl dehydrogenase: DLD; 2-oxoisovalerate dehydrogenase E2 component (dihydrolipoyl transacylase): DBT.
- Oxaloacetate <=> L-Aspartate. L-Aspartate + 2-Oxoglutarate <=> Oxaloacetate + L-Glutamate (R00355, EC 2.6.1.1). Catalysed by aspartate aminotransferase, cytoplasmic: GOT1L1, GOT1; aspartate aminotransferase, mitochondrial: GOT2.
- 4-Methyl-2-oxopentanoate <=> L-Leucine. L-Leucine + 2-Oxoglutarate <=> 4-Methyl-2-oxopentanoate + L-Glutamate (R01090, EC 2.6.1.42). Catalysed by branched-chain amino acid aminotransferase: BCAT2, BCAT1.
- 4-Methyl-2-oxopentanoate => 3-Methylbutanoyl-CoA. 4-Methyl-2-oxopentanoate + CoA + NAD+ <=> 3-Methylbutanoyl-CoA + CO2 + NADH + H+ (R01651, EC 1.2.1.25). Catalysed by 2-oxoisovalerate dehydrogenase E1 component subunit alpha: BCKDHA; 2-oxoisovalerate dehydrogenase E1 component subunit beta: BCKDHB; dihydrolipoyl dehydrogenase: DLD; 2-oxoisovalerate dehydrogenase E2 component (dihydrolipoyl transacylase): DBT.
- L-Alanine <=> Pyruvate. L-Alanine + Glyoxylate <=> Pyruvate + Glycine (R00369, EC 2.6.1.44). Catalysed by alanine-glyoxylate transaminase / (R)-3-amino-2-methylpropionate-pyruvate transaminase: AGXT2; alanine-glyoxylate transaminase / serine-glyoxylate transaminase / serine-pyruvate transaminase: AGXT (129068269).
- Links 2-Oxo-5-methylthiopentanoic acid and Homomethionine. 2-Oxo-5-methylthiopentanoic acid + L-Amino acid <=> Homomethionine + 2-Oxo acid (R08622, EC 2.6.1.-). Catalysed by branched-chain amino acid aminotransferase: BCAT2, BCAT1.
- Links 2-Oxo-6-methylthiohexanoic acid and Dihomomethionine. 2-Oxo-6-methylthiohexanoic acid + L-Amino acid <=> Dihomomethionine + 2-Oxo acid (R08626, EC 2.6.1.-). Catalysed by branched-chain amino acid aminotransferase: BCAT2, BCAT1.

The pathway described above: 2-Oxocarboxylic acid metabolism - Pteronotus mesoamericanus (Parnell's mustached bat)
KEGG pathway ppam01210
Class: Pathway map

2-Oxocarboxylic acids, also called 2-oxo acids and alpha-keto acids, are the most elementary set of metabolites that includes pyruvate (2-oxopropanoate), 2-oxobutanoate, oxaloacetate (2-oxosuccinate) and 2-oxoglutarate. This diagram illustrates the architecture of chain extension and modification reaction modules for 2-oxocarboxylic acids. The chain extension module RM001 is a tricarboxylic pathway where acetyl-CoA derived carbon is used to extend the chain length by one. The chain modification modules RM002 (including RM032) and RM033, together with a reductive amination step (RC00006 or RC00036), generate basic and branched-chain amino acids, respectively. The modification module RM030 is used in the biosynthesis of glucosinolates, a class of plant secondary metabolites, for conversion to oxime followed by addition of thio-glucose moiety. Furthermore, the chain extension from 2-oxoadipate to 2-oxosuberate is followed by coenzyme B biosynthesis in methonogenic archaea.

## Modules complete in this genome
- Lysine degradation, lysine => saccharopine => acetoacetyl-CoA (M00032)
- Citrate cycle, first carbon oxidation, oxaloacetate => 2-oxoglutarate (M00010)
- Citrate cycle, second carbon oxidation, 2-oxoglutarate => oxaloacetate (M00011)
- Pyruvate oxidation, pyruvate => acetyl-CoA (M00307)
